One subsystem of AGORA2 Bacteroides dorei CL03T12C01, a genome-scale metabolic model of Bacteroides dorei CL03T12C01, version 2.01: 15 reactions and 17 genes.

reaction | equation | compartment | EC | gene rule | PMID
ATP:2-deoxy-5-hydroxymethylcytidine-5-diphosphate phosphotransferase | 2-Deoxy-5-hydroxymethylcytidine-5-diphosphate + ATP <-> 2-Deoxy-5-hydroxymethylcytidine-5-triphosphate + ADP | cytosol | - | ndk [WP_007840786.1] | -
ATP:5-hydroxymethyldeoxycytidylate phosphotransferase | 2-Deoxy-5-hydroxymethylcytidine-5-diphosphate + ADP <-> 2-Deoxy-5-hydroxymethylcytidine 5-phosphate + ATP | cytosol | - | thiL [WP_007834965.1] | -
dCMP deaminase irreversible | dCMP + H2O + H+ -> dUMP + Ammonium | cytosol | - | ABI39_RS13155 | -
5-Nucleotidase (dUMP) | dUMP + H2O -> Deoxyuridine + phosphate | cytosol | 3.1.3.5, 3.1.3.89 | (ABI39_RS13925 or ABI39_RS00785 or WP_007853434.1) or ABI39_RS09735 | -
dCTP aminohydrolase (dUMP-forming) | dCTP + 2 H2O -> dUMP + Ammonium + Diphosphate | cytosol | - | ABI39_RS11690 or GKD17_RS05060 [WP_008652806.1] | -
NAD dependent dihydoorotic acid dehydrogenase | (S)-dihydroorotate + NAD+ -> H+ + NADH + Orotate | cytosol | - | 997877.3.129_10.peg or 997877.3.130_11.peg | -
Dihydropyrimidinase (5, 6-Dihydrouracil) | 5,6-dihydrouracil + H2O -> N-carbamoyl-beta-alaninate + H+ | cytosol | 3.5.2.2 | ABI39_RS17000 | -
Dihydropyrimidinase (Dihydrothymine) | 5,6-dihydrothymine + H2O -> 3-Ureidoisobutyrate + H+ | cytosol | 3.5.2.2 | ABI39_RS17000 | -
DUTP Diphosphatase | dUTP + H2O -> dUMP + H+ + Diphosphate | cytosol | 3.6.1.-, 3.6.1.23, 3.6.1.9 | (ABI39_RS04290 or dut [WP_005845350.1]) or (GKD17_RS22785 [WP_007834252.1] or ABI39_RS05620) | -
5-Nucleotidase (UMP) | H2O + UMP -> phosphate + Uridine | cytosol | 3.1.3.5 | WP_007853434.1 or ABI39_RS13925 or ABI39_RS00785 | -
5-Nucleotidase (dCMP) | dCMP + H2O -> Deoxycytidine + phosphate | cytosol | 3.1.3.5, 3.1.3.89 | ABI39_RS00785 or ABI39_RS13925 or WP_007853434.1 | -
Deoxycytidine Deaminase | Deoxycytidine + H2O + H+ -> Deoxyuridine + Ammonium | cytosol | 3.5.4.5 | (GKD17_RS05060 [WP_008652806.1] or ABI39_RS11690) or ABI39_RS10870 | -
5-Nucleotidase (CMP) | CMP + H2O -> Cytidine + phosphate | cytosol | 3.1.3.5, 3.1.3.91 | ABI39_RS13925 or ABI39_RS00785 or WP_007853434.1 | -
Cytidine Deaminase | Cytidine + H2O + H+ -> Ammonium + Uridine | cytosol | 3.5.4.5 | (ABI39_RS11690 or GKD17_RS05060 [WP_008652806.1]) or ABI39_RS10870 | -
5-Nucleotidase (dTMP) | dTMP + H2O -> phosphate + Thymidine | cytosol | 3.1.3.35, 3.1.3.5, 3.1.3.89 | ABI39_RS13925 or ABI39_RS00785 or WP_007853434.1 | -

Subsystem: Pyrimidine catabolism